# 2-Oxocarboxylic acid metabolism - Vibrio aquimaris
KEGG pathway vaq01210
Organism: Vibrio aquimaris (Prokaryotes > Bacteria > other Gammaproteobacteria > Vibrio)
Derived from the reference map by orthology, which does not show that the pathway is active here.
Only part of this genome's gene assignments is listed here.
Class: Pathway map

2-Oxocarboxylic acids, also called 2-oxo acids and alpha-keto acids, are the most elementary set of metabolites that includes pyruvate (2-oxopropanoate), 2-oxobutanoate, oxaloacetate (2-oxosuccinate) and 2-oxoglutarate. This diagram illustrates the architecture of chain extension and modification reaction modules for 2-oxocarboxylic acids. The chain extension module RM001 is a tricarboxylic pathway where acetyl-CoA derived carbon is used to extend the chain length by one. The chain modification modules RM002 (including RM032) and RM033, together with a reductive amination step (RC00006 or RC00036), generate basic and branched-chain amino acids, respectively. The modification module RM030 is used in the biosynthesis of glucosinolates, a class of plant secondary metabolites, for conversion to oxime followed by addition of thio-glucose moiety. Furthermore, the chain extension from 2-oxoadipate to 2-oxosuberate is followed by coenzyme B biosynthesis in methonogenic archaea.

## Valine/isoleucine biosynthesis, pyruvate => valine / 2-oxobutanoate => isoleucine (module M00019, complete in this genome)
1) Pyruvate => (S)-2-Acetolactate. (S)-2-Acetolactate + CO2 <=> 2 Pyruvate (R00226, EC 2.2.1.6). Catalysed by acetolactate synthase I/II/III large subunit: ilvG (FIV01_00245), ilvI (FIV01_02265); acetolactate synthase I/III small subunit: ilvH (FIV01_02270); acetolactate synthase II small subunit: ilvM (FIV01_00240).
2) (S)-2-Acetolactate <=> 3-Hydroxy-3-methyl-2-oxobutanoic acid (R05071, EC 1.1.1.86). Catalysed by ketol-acid reductoisomerase: ilvC (FIV01_14250).
3) 3-Hydroxy-3-methyl-2-oxobutanoic acid => (R)-2,3-Dihydroxy-3-methylbutanoate. (R)-2,3-Dihydroxy-3-methylbutanoate + NADP+ <=> 3-Hydroxy-3-methyl-2-oxobutanoic acid + NADPH + H+ (R04440, EC 1.1.1.86). Catalysed by ketol-acid reductoisomerase: ilvC.
Alternative to steps 2-3: (S)-2-Acetolactate => (R)-2,3-Dihydroxy-3-methylbutanoate. (R)-2,3-Dihydroxy-3-methylbutanoate + NADP+ <=> (S)-2-Acetolactate + NADPH + H+ (R04439, EC 1.1.1.86). Catalysed by ketol-acid reductoisomerase: ilvC.
4) (R)-2,3-Dihydroxy-3-methylbutanoate => 3-Methyl-2-oxobutanoic acid. (R)-2,3-Dihydroxy-3-methylbutanoate <=> 3-Methyl-2-oxobutanoic acid + H2O (R04441, EC 4.2.1.9). Catalysed by dihydroxy-acid dehydratase: ilvD (FIV01_00230).
5) 3-Methyl-2-oxobutanoic acid <=> L-Valine. L-Valine + 2-Oxoglutarate <=> 3-Methyl-2-oxobutanoic acid + L-Glutamate (R01214, EC 2.6.1.42). Catalysed by branched-chain amino acid aminotransferase: ilvE (FIV01_00235).
6) New starting compound: 2-Oxobutanoate => (S)-2-Aceto-2-hydroxybutanoate. Pyruvate + 2-Oxobutanoate <=> (S)-2-Aceto-2-hydroxybutanoate + CO2 (R08648, EC 2.2.1.6). Catalysed by acetolactate synthase I/II/III large subunit: ilvG, ilvI; acetolactate synthase I/III small subunit: ilvH; acetolactate synthase II small subunit: ilvM.
7) (S)-2-Aceto-2-hydroxybutanoate <=> (R)-3-Hydroxy-3-methyl-2-oxopentanoate (R05069, EC 1.1.1.86). Catalysed by ketol-acid reductoisomerase: ilvC.
8) (R)-3-Hydroxy-3-methyl-2-oxopentanoate => (R)-2,3-Dihydroxy-3-methylpentanoate. (R)-2,3-Dihydroxy-3-methylpentanoate + NADP+ <=> (R)-3-Hydroxy-3-methyl-2-oxopentanoate + NADPH + H+ (R05068, EC 1.1.1.86). Catalysed by ketol-acid reductoisomerase: ilvC.
9) (R)-2,3-Dihydroxy-3-methylpentanoate => (S)-3-Methyl-2-oxopentanoic acid. (R)-2,3-Dihydroxy-3-methylpentanoate <=> (S)-3-Methyl-2-oxopentanoic acid + H2O (R05070, EC 4.2.1.9). Catalysed by dihydroxy-acid dehydratase: ilvD.
10) (S)-3-Methyl-2-oxopentanoic acid <=> L-Isoleucine. L-Isoleucine + 2-Oxoglutarate <=> (S)-3-Methyl-2-oxopentanoic acid + L-Glutamate (R02199, EC 2.6.1.42). Catalysed by branched-chain amino acid aminotransferase: ilvE.

## Citrate cycle, first carbon oxidation, oxaloacetate => 2-oxoglutarate (module M00010, complete in this genome)
1) Oxaloacetate + Acetyl-CoA => Citrate. Citrate + CoA <=> Acetyl-CoA + H2O + Oxaloacetate (R00351, EC 2.3.3.1, 2.3.3.5). Catalysed by citrate synthase: gltA2 (FIV01_10930); 2-methylcitrate synthase: prpC (FIV01_06975).
2) Citrate => Isocitrate. Citrate <=> cis-Aconitate + H2O (R01325, EC 4.2.1.3). Catalysed by aconitate hydratase 2 / 2-methylisocitrate dehydratase: acnB (FIV01_12235). Then: Isocitrate <=> cis-Aconitate + H2O (R01900, EC 4.2.1.3). Catalysed by aconitate hydratase 2 / 2-methylisocitrate dehydratase: acnB. Alternatively: Citrate <=> Isocitrate (R01324, EC 4.2.1.3). Catalysed by aconitate hydratase 2 / 2-methylisocitrate dehydratase: acnB.
3) Isocitrate => 2-Oxoglutarate. Isocitrate + NADP+ <=> Oxalosuccinate + NADPH + H+ (R01899, EC 1.1.1.42). Catalysed by isocitrate dehydrogenase: icd2 (FIV01_05510). Then: Oxalosuccinate <=> 2-Oxoglutarate + CO2 (R00268, EC 1.1.1.42). Catalysed by isocitrate dehydrogenase: icd2. Alternatively: Isocitrate + NADP+ <=> 2-Oxoglutarate + CO2 + NADPH + H+ (R00267, EC 1.1.1.42). Catalysed by isocitrate dehydrogenase: icd2.

## Ornithine biosynthesis, glutamate => ornithine (module M00028, complete in this genome)
1) L-Glutamate => N-Acetyl-L-glutamate. Acetyl-CoA + L-Glutamate <=> CoA + N-Acetyl-L-glutamate (R00259, EC 2.3.1.1). Catalysed by argininosuccinate lyase / amino-acid N-acetyltransferase: argH (FIV01_01100); amino-acid N-acetyltransferase: argA (FIV01_03095).
2) N-Acetyl-L-glutamate => N-Acetyl-L-glutamate 5-phosphate. ATP + N-Acetyl-L-glutamate <=> ADP + N-Acetyl-L-glutamate 5-phosphate (R02649, EC 2.7.2.8). Catalysed by acetylglutamate kinase: argB (FIV01_01090).
3) N-Acetyl-L-glutamate 5-phosphate => N-Acetyl-L-glutamate 5-semialdehyde. N-Acetyl-L-glutamate 5-semialdehyde + Orthophosphate + NADP+ <=> N-Acetyl-L-glutamate 5-phosphate + NADPH + H+ (R03443, EC 1.2.1.38). Catalysed by N-acetyl-gamma-glutamyl-phosphate reductase: argC (FIV01_01085).
4) N-Acetyl-L-glutamate 5-semialdehyde => N-Acetylornithine. N-Acetylornithine + 2-Oxoglutarate <=> N-Acetyl-L-glutamate 5-semialdehyde + L-Glutamate (R02283, EC 2.6.1.11). Catalysed by acetylornithine/N-succinyldiaminopimelate aminotransferase: aruC (FIV01_13475).
5) N-Acetylornithine => L-Ornithine. N-Acetylornithine + H2O <=> Acetate + L-Ornithine (R00669, EC 3.5.1.16). Catalysed by acetylornithine deacetylase: argE (FIV01_01080).

## Leucine biosynthesis, 2-oxoisovalerate => 2-oxoisocaproate (module M00432, complete in this genome)
1) 3-Methyl-2-oxobutanoic acid + Acetyl-CoA => alpha-Isopropylmalate. alpha-Isopropylmalate + CoA <=> Acetyl-CoA + 3-Methyl-2-oxobutanoic acid + H2O (R01213, EC 2.3.3.13). Catalysed by 2-isopropylmalate synthase: leuA (FIV01_02245).
2) alpha-Isopropylmalate => (2R,3S)-3-Isopropylmalate. alpha-Isopropylmalate <=> 2-Isopropylmaleate + H2O (R03968, EC 4.2.1.33). Catalysed by 3-isopropylmalate/(R)-2-methylmalate dehydratase large subunit: leuC (FIV01_02235); 3-isopropylmalate/(R)-2-methylmalate dehydratase small subunit: leuD1 (FIV01_02230). Then: (2R,3S)-3-Isopropylmalate <=> 2-Isopropylmaleate + H2O (R04001, EC 4.2.1.33). Catalysed by 3-isopropylmalate/(R)-2-methylmalate dehydratase large subunit: leuC; 3-isopropylmalate/(R)-2-methylmalate dehydratase small subunit: leuD1.
3) (2R,3S)-3-Isopropylmalate => 4-Methyl-2-oxopentanoate. (2R,3S)-3-Isopropylmalate + NAD+ <=> (2S)-2-Isopropyl-3-oxosuccinate + NADH + H+ (R04426, EC 1.1.1.85). Catalysed by 3-isopropylmalate dehydrogenase: leuB (FIV01_02240). Then: 4-Methyl-2-oxopentanoate + CO2 <=> (2S)-2-Isopropyl-3-oxosuccinate (R01652). Non-enzymatic.

## Ectoine biosynthesis, aspartate => ectoine (module M00033, partly present)
1) L-Aspartate => 4-Phospho-L-aspartate. ATP + L-Aspartate <=> ADP + 4-Phospho-L-aspartate (R00480, EC 2.7.2.4). Catalysed by aspartate kinase: lysC1 (FIV01_01685), lysC2 (FIV01_12675), FIV01_18730.
2) 4-Phospho-L-aspartate => L-Aspartate 4-semialdehyde. L-Aspartate 4-semialdehyde + Orthophosphate + NADP+ <=> 4-Phospho-L-aspartate + NADPH + H+ (R02291, EC 1.2.1.11). Catalysed by aspartate-semialdehyde dehydrogenase: asd1 (FIV01_05050), asd2 (FIV01_10540).
3) L-Aspartate 4-semialdehyde => L-2,4-Diaminobutanoate. L-Glutamate + L-Aspartate 4-semialdehyde <=> 2-Oxoglutarate + L-2,4-Diaminobutanoate (R06977, EC 2.6.1.76). Catalysed by diaminobutyrate-2-oxoglutarate transaminase: dat (FIV01_08115), ectB (FIV01_16670).
4) L-2,4-Diaminobutanoate => N(gamma)-Acetyldiaminobutyrate. Reaction R06978.
5) N(gamma)-Acetyldiaminobutyrate => Ectoine. Reaction R06979.

## Isoleucine biosynthesis, pyruvate => 2-oxobutanoate (module M00535, partly present)
1) Pyruvate => (R)-2-Methylmalate. Reaction R07399.
2) (R)-2-Methylmalate => 2-Methylmaleate. (R)-2-Methylmalate <=> 2-Methylmaleate + H2O (R03896, EC 4.2.1.35). Catalysed by 3-isopropylmalate/(R)-2-methylmalate dehydratase large subunit: leuC; 3-isopropylmalate/(R)-2-methylmalate dehydratase small subunit: leuD1.
3) 2-Methylmaleate => D-erythro-3-Methylmalate. 2-Methylmaleate + H2O <=> D-erythro-3-Methylmalate (R03898, EC 4.2.1.35). Catalysed by 3-isopropylmalate/(R)-2-methylmalate dehydratase large subunit: leuC; 3-isopropylmalate/(R)-2-methylmalate dehydratase small subunit: leuD1.
4) D-erythro-3-Methylmalate => 2-Oxobutanoate. 2-Oxobutanoate + CO2 + NADH + H+ <=> D-erythro-3-Methylmalate + NAD+ (R00994, EC 1.1.1.85). Catalysed by 3-isopropylmalate dehydrogenase: leuB.

## Further reactions
2-Oxoglutarate <=> L-Glutamate. L-Alanine + 2-Oxoglutarate <=> Pyruvate + L-Glutamate (R00258, EC 2.6.1.2). Catalysed by alanine-synthesizing transaminase: alaA (FIV01_09685).
Links 2-Oxoglutarate + L-Phenylalanine and L-Glutamate + Phenylpyruvate. L-Phenylalanine + 2-Oxoglutarate <=> Phenylpyruvate + L-Glutamate (R00694, EC 2.6.1.1). Catalysed by aspartate aminotransferase: tyrB (FIV01_16365).
Links 2-Oxoglutarate + L-Tyrosine and L-Glutamate + 3-(4-Hydroxyphenyl)pyruvate. L-Tyrosine + 2-Oxoglutarate <=> 3-(4-Hydroxyphenyl)pyruvate + L-Glutamate (R00734, EC 2.6.1.1). Catalysed by aspartate aminotransferase: tyrB.
2-Oxoglutarate => Succinyl-CoA. 2-Oxoglutarate + CoA + NAD+ <=> Succinyl-CoA + CO2 + NADH + H+ (R08549, EC 1.2.1.105). Catalysed by 2-oxoglutarate dehydrogenase E1 component: sucA (FIV01_10905); dihydrolipoyl dehydrogenase: pdhD (FIV01_01105), lpdA (FIV01_12315); 2-oxoglutarate dehydrogenase E2 component (dihydrolipoamide succinyltransferase): sucB (FIV01_10900).
2-Oxoadipate => Glutaryl-CoA. 2-Oxoadipate + CoA + NAD+ <=> Glutaryl-CoA + CO2 + NADH + H+ (R01933, EC 1.2.1.-). Catalysed by dihydrolipoyl dehydrogenase: pdhD, lpdA; 2-oxoglutarate dehydrogenase E2 component (dihydrolipoamide succinyltransferase): sucB.
Pyruvate => Acetyl-CoA. Pyruvate + CoA + NAD+ <=> Acetyl-CoA + CO2 + NADH + H+ (R00209, EC 1.2.1.104). Catalysed by pyruvate dehydrogenase E1 component: aceE (FIV01_12325); dihydrolipoyl dehydrogenase: pdhD, lpdA; pyruvate dehydrogenase E2 component (dihydrolipoyllysine-residue acetyltransferase): aceF (FIV01_12320).
3-Methyl-2-oxobutanoic acid => 2-Methylpropanoyl-CoA. 3-Methyl-2-oxobutanoic acid + CoA + NAD+ <=> 2-Methylpropanoyl-CoA + CO2 + NADH + H+ (R01210, EC 1.2.1.25). Catalysed by 2-oxoisovalerate dehydrogenase E1 component subunit alpha: pdhA (FIV01_15955); 2-oxoisovalerate dehydrogenase E1 component subunit beta: pdhB (FIV01_15960); dihydrolipoyl dehydrogenase: pdhD, lpdA; 2-oxoisovalerate dehydrogenase E2 component (dihydrolipoyl transacylase): pdhC (FIV01_15965).
2-Oxobutanoate <=> (S)-2-Aminobutanoate. (S)-2-Aminobutanoate + 2-Oxoglutarate <=> 2-Oxobutanoate + L-Glutamate (R10991, EC 2.6.1.42). Catalysed by branched-chain amino acid aminotransferase: ilvE.
(S)-3-Methyl-2-oxopentanoic acid => (S)-2-Methylbutanoyl-CoA. (S)-3-Methyl-2-oxopentanoic acid + CoA + NAD+ <=> (S)-2-Methylbutanoyl-CoA + CO2 + NADH + H+ (R03171, EC 1.2.1.25). Catalysed by 2-oxoisovalerate dehydrogenase E1 component subunit alpha: pdhA; 2-oxoisovalerate dehydrogenase E1 component subunit beta: pdhB; dihydrolipoyl dehydrogenase: pdhD, lpdA; 2-oxoisovalerate dehydrogenase E2 component (dihydrolipoyl transacylase): pdhC.
Oxaloacetate <=> L-Aspartate. L-Aspartate + 2-Oxoglutarate <=> Oxaloacetate + L-Glutamate (R00355, EC 2.6.1.1). Catalysed by aspartate aminotransferase: tyrB.
alpha-Isopropylmalate => (2R,3S)-3-Isopropylmalate. (2R,3S)-3-Isopropylmalate <=> alpha-Isopropylmalate (R10170, EC 4.2.1.33). Catalysed by 3-isopropylmalate/(R)-2-methylmalate dehydratase large subunit: leuC; 3-isopropylmalate/(R)-2-methylmalate dehydratase small subunit: leuD1.
(2R,3S)-3-Isopropylmalate => 4-Methyl-2-oxopentanoate. (2R,3S)-3-Isopropylmalate + NAD+ <=> 4-Methyl-2-oxopentanoate + CO2 + NADH + H+ (R10052, EC 1.1.1.85). Catalysed by 3-isopropylmalate dehydrogenase: leuB.
4-Methyl-2-oxopentanoate <=> L-Leucine. L-Leucine + 2-Oxoglutarate <=> 4-Methyl-2-oxopentanoate + L-Glutamate (R01090, EC 2.6.1.42). Catalysed by branched-chain amino acid aminotransferase: ilvE.
4-Methyl-2-oxopentanoate => 3-Methylbutanoyl-CoA. 4-Methyl-2-oxopentanoate + CoA + NAD+ <=> 3-Methylbutanoyl-CoA + CO2 + NADH + H+ (R01651, EC 1.2.1.25). Catalysed by 2-oxoisovalerate dehydrogenase E1 component subunit alpha: pdhA; 2-oxoisovalerate dehydrogenase E1 component subunit beta: pdhB; dihydrolipoyl dehydrogenase: pdhD, lpdA; 2-oxoisovalerate dehydrogenase E2 component (dihydrolipoyl transacylase): pdhC.
L-Alanine <=> Pyruvate. L-Alanine + Glyoxylate <=> Pyruvate + Glycine (R00369, EC 2.6.1.44). Catalysed by alanine-glyoxylate transaminase / serine-glyoxylate transaminase / serine-pyruvate transaminase: pucG (FIV01_01690).
2-(2'-Methylthio)ethylmalic acid <=> 3-(2'-Methylthio)ethylmalic acid (R08620, EC 4.2.1.170). Catalysed by 3-isopropylmalate/(R)-2-methylmalate dehydratase large subunit: leuC.
Links 2-Oxo-5-methylthiopentanoic acid and Homomethionine. 2-Oxo-5-methylthiopentanoic acid + L-Amino acid <=> Homomethionine + 2-Oxo acid (R08622, EC 2.6.1.-). Catalysed by branched-chain amino acid aminotransferase: ilvE.
2-(3'-Methylthio)propylmalic acid <=> 3-(3'-Methylthio)propylmalic acid (R08624, EC 4.2.1.170). Catalysed by 3-isopropylmalate/(R)-2-methylmalate dehydratase large subunit: leuC.
Links 2-Oxo-6-methylthiohexanoic acid and Dihomomethionine. 2-Oxo-6-methylthiohexanoic acid + L-Amino acid <=> Dihomomethionine + 2-Oxo acid (R08626, EC 2.6.1.-). Catalysed by branched-chain amino acid aminotransferase: ilvE.
2-(4'-Methylthio)butylmalic acid <=> 3-(4'-Methylthio)butylmalic acid (R08628, EC 4.2.1.170). Catalysed by 3-isopropylmalate/(R)-2-methylmalate dehydratase large subunit: leuC.
2-(5'-Methylthio)pentylmalic acid <=> 3-(5'-Methylthio)pentylmalic acid (R08634, EC 4.2.1.170). Catalysed by 3-isopropylmalate/(R)-2-methylmalate dehydratase large subunit: leuC.
2-(6'-Methylthio)hexylmalic acid <=> 3-(6'-Methylthio)hexylmalic acid (R08641, EC 4.2.1.170). Catalysed by 3-isopropylmalate/(R)-2-methylmalate dehydratase large subunit: leuC.
2-(7'-Methylthio)heptylmalic acid <=> 3-(7'-Methylthio)heptylmalic acid (R08645, EC 4.2.1.170). Catalysed by 3-isopropylmalate/(R)-2-methylmalate dehydratase large subunit: leuC.

## Modules complete in this genome
Valine/isoleucine biosynthesis, pyruvate => valine / 2-oxobutanoate => isoleucine (M00019)
Ornithine biosynthesis, glutamate => ornithine (M00028)
Citrate cycle, first carbon oxidation, oxaloacetate => 2-oxoglutarate (M00010)
Citrate cycle, second carbon oxidation, 2-oxoglutarate => oxaloacetate (M00011)
Leucine biosynthesis, 2-oxoisovalerate => 2-oxoisocaproate (M00432)
Pyruvate oxidation, pyruvate => acetyl-CoA (M00307)
